Path2Models BMID000000141775: Biosynthesis of vancomycin group antibiotics
Organism: Bifidobacterium longum subsp. longum (strain JDM301)
1 reaction and 1 gene.
The model assigns no subsystems; reactions are grouped by the KEGG pathway of their KEGG reaction, so a group may be only a fragment of its pathway. Arrows are two-way because the pipeline did not curate directions.

reaction | equation | compartment | EC | gene rule | PMID
dTDPglucose 4,6-hydro-lyase | H2O + dTDP-4-dehydro-6-deoxy-alpha-D-glucose ⇌ dTDP-alpha-D-glucose | intracellular | 4.2.1.46 | BLJ_1872 | -